BT (cumbof/muODE): PWY1ZNC-1
Organism: an organism or community that the file does not name
4 reactions and 3 genes.

1. ATP:sulfate adenylyltransferase (rxn00379_c0), EC 2.7.7.4
   ATP + Sulfate ⇌ PPi + APS  (cytosol)
   Genes: CP092641_1_3123 and CP092641_1_3124

2. ATP:adenylylsulfate 3'-phosphotransferase (rxn00361_c0), EC 2.7.1.25
   ATP + APS → H+ + ADP + 3-phosphoadenylylsulfate  (cytosol)
   Genes: CP092641_1_3122

3. ATP:selenate adenylyltransferase (rxn03373_c0), EC 2.7.7.4
   ATP + Selenate → H+ + PPi + Adenylylselenate  (cytosol)
   Genes: CP092641_1_3123 and CP092641_1_3124

4. ATP:adenylylsulfate 3'-phosphotransferase (rxn03372_c0), EC 2.7.1.25
   ATP + Adenylylselenate → H+ + ADP + 3'-Phosphoadenylylselenate  (cytosol)
   Genes: CP092641_1_3122